Nitrogen metabolism in an organism or community that the file does not name
Subsystem of E. coli iJR904 (bioasp/meneco-pp), a genome-scale metabolic model of an organism or community that the file does not name. It holds 14 reactions.
The model file names no subsystems; reactions are grouped by the subsystem or pathway that their identifiers have in BiGG, VMH, KEGG or MetaCyc, so a group may be only a fragment of its pathway.

- Dopamine + H2O + O2 → Hydrogen peroxide + 3,4-Dihydroxyphenylacetaldehyde + Ammonium in the periplasm. 4-(2-Aminoethyl)-1,2-benzenediol:oxygen oxidoreductase(deaminating)(flavin-containing) (EC 1.4.3.21, 1.4.3.4, 1.4.9.2), no gene assigned.
- ATP C10H12N5O13P3 + CO2 + Ammonium ⇌ ADP C10H12N5O10P2 + 2 H+ + Carbamoyl phosphate in the cytosol. Carbamate kinase (EC 2.7.2.2), no gene assigned.
- Cyanate + 3 H+ + Bicarbonate → 2 CO2 + Ammonium in the cytosol. Cyanate aminohydrolase (EC 4.2.1.104), no gene assigned.
- H+ + NADH + 2 Nitric oxide → H2O + NAD+ + Nitrous oxide in the cytosol. NADH:flavorubredoxin oxidoreductase (EC 1.7.1.14), no gene assigned.
- Nitrate [periplasm] + Ubiquinol-8 [cytosol] → Nitrite [periplasm] + Ubiquinone-8 [cytosol] + H2O [periplasm]. Nitrate reductase (Ubiquinol-8), no gene assigned.
- 2 H+ [periplasm] + Nitrite [periplasm] + 3 Ubiquinol-8 [cytosol] → Ammonium [periplasm] + 3 Ubiquinone-8 [cytosol] + 2 H2O [periplasm]. Nitrite Reductase (Ubiquinole-8, periplasm), no gene assigned.
- 2 H+ [periplasm] + 3 Menaquinol 8 [cytosol] + Nitrite [periplasm] → 3 Menaquinone 8 [cytosol] + Ammonium [periplasm] + 2 H2O [periplasm]. Nitrite Reductase (Menaquinole-8, periplasm), no gene assigned.
- Menaquinol 8 [cytosol] + Nitrate [periplasm] → Menaquinone 8 [cytosol] + Nitrite [periplasm] + H2O [periplasm]. Nitrate reductase (Menaquinol-8) (periplasm) (EC 1.7.99.4), no gene assigned.
- NADH + 2 Nitric oxide + 2 O2 → H+ + 2 Nitrate + NAD+ in the cytosol. Nitric oxide dioxygenase (EC 1.14.12.17), no gene assigned.
- NADPH + 2 Nitric oxide + 2 O2 → NADP+ + H+ + 2 Nitrate in the cytosol. Nitric oxide dioxygenase (EC 1.14.12.17), no gene assigned.
- Oxalureate + Phosphate → Carbamoyl phosphate + Oxamate in the cytosol. Oxamate transcarbamoylase (EC 2.1.3.5), no gene assigned.
- H2O + O2 + Phenethylamine → Phenylacetaldehyde + Hydrogen peroxide + Ammonium in the periplasm. Phenethylamine oxidase (EC 1.4.3.21, 1.4.3.22, 1.4.3.4), no gene assigned.
- H2O + O2 + Tyramine → 4-Hydroxyphenylacetaldehyde + Hydrogen peroxide + Ammonium in the periplasm. Tyramine:oxygen oxidoreductase(deaminating)(flavin-containing) (periplasm) (EC 1.4.3.21, 1.4.3.22, 1.4.3.4), no gene assigned.
- H2O + 2 H+ + (-)-Ureidoglycolate → CO2 + 2 Ammonium + Glyoxylate in the cytosol. Ureidoglycolate hydrolase (EC 3.5.1.116, 3.5.3.19), no gene assigned.